One subsystem of P1_B11 (Mvgnu/glyclact), a genome-scale metabolic model of an organism or community that the file does not name: 14 reactions and 17 genes.
The model file names no subsystems; reactions are grouped by the subsystem or pathway that their identifiers have in BiGG, VMH, KEGG or MetaCyc, so a group may be only a fragment of its pathway.

reaction | equation | compartment | EC | gene rule | PMID
L-Lactate dehydrogenase (ubiquinone) | L-Lactate + Ubiquinone-8 -> Pyruvate + Ubiquinol-8 | cytosol | 1.1.2.3 | MHIAMECG_00913 and MHIAMECG_00914 and MHIAMECG_00915 | -
NADH dehydrogenase (ubiquinone-8 ) | H+ + Nicotinamide adenine dinucleotide - reduced + Ubiquinone-8 -> Nicotinamide adenine dinucleotide + Ubiquinol-8 | cytosol | - | MHIAMECG_00741 or MHIAMECG_02249 | -
NADH dehydrogenase (demethylmenaquinone-8 & 0 protons) | 2-Demethylmenaquinone 8 + H+ + Nicotinamide adenine dinucleotide - reduced -> 2-Demethylmenaquinol 8 + Nicotinamide adenine dinucleotide | cytosol | - | MHIAMECG_00741 | -
NADPH Quinone Reductase (Ubiquinone-8) | H+ + Nicotinamide adenine dinucleotide phosphate - reduced + Ubiquinone-8 -> Nicotinamide adenine dinucleotide phosphate + Ubiquinol-8 | cytosol | - | MHIAMECG_02249 or MHIAMECG_03084 | -
NAD transhydrogenase | Nicotinamide adenine dinucleotide + Nicotinamide adenine dinucleotide phosphate - reduced -> Nicotinamide adenine dinucleotide - reduced + Nicotinamide adenine dinucleotide phosphate | cytosol | 1.6.1.1, 1.6.1.2, 1.6.1.3 | MHIAMECG_03803 | -
Nitrite Reductase (NADH) | 5 H+ + 3 Nicotinamide adenine dinucleotide - reduced + Nitrite -> 2 H2O + 3 Nicotinamide adenine dinucleotide + Ammonium | cytosol | 1.7.1.15, 1.7.1.4 | MHIAMECG_03299 and MHIAMECG_03300 | -
Quinol monooxygenase (Ubiquinol-8) | 2 O2 + Ubiquinol-8 -> 2 H+ + 2 Superoxide anion + Ubiquinone-8 | cytosol | - | - | -
Thioredoxin reductase (NADPH) | H+ + Nicotinamide adenine dinucleotide phosphate - reduced + Oxidized thioredoxin -> Nicotinamide adenine dinucleotide phosphate + Reduced thioredoxin | cytosol | 1.6.4.5, 1.8.1.9 | MHIAMECG_00855 or MHIAMECG_01216 or MHIAMECG_02892 or MHIAMECG_03175 or MHIAMECG_03302 or MHIAMECG_03634 | -
Crotonobetainyl-CoA: carnitine CoA transferase | L-Carnitine + Crotonobetainyl-CoA <-> L-Carnitinyl-CoA + Crotonobetaine | cytosol | 2.8.3.21 | - | -
Carnityl-CoA dehydratse | L-Carnitinyl-CoA <-> Crotonobetainyl-CoA + H2O | cytosol | 4.2.1.149 | MHIAMECG_03259 | -
L-Lactate dehydrogenase (menaquinone) | L-Lactate + Menaquinone 8 -> Menaquinol 8 + Pyruvate | cytosol | 1.1.2.3 | MHIAMECG_00913 and MHIAMECG_00914 and MHIAMECG_00915 | -
Trithionate Reductase | Menaquinol 8 [cytosol] + Trithionate [periplasm] -> 4 H+ [cytosol] + Menaquinone 8 [cytosol] + Sulfite [periplasm] + Thiosulfate [periplasm] | several | - | - | -
NADH dehydrogenase (menaquinone-8 & 0 protons) | H+ + Menaquinone 8 + Nicotinamide adenine dinucleotide - reduced -> Menaquinol 8 + Nicotinamide adenine dinucleotide | cytosol | - | MHIAMECG_00741 or MHIAMECG_01411 | -
NADPH Quinone Reductase (Menaquinone-8) | H+ + Menaquinone 8 + Nicotinamide adenine dinucleotide phosphate - reduced -> Menaquinol 8 + Nicotinamide adenine dinucleotide phosphate | cytosol | - | MHIAMECG_01411 | -

Genes: MHIAMECG_03259, MHIAMECG_00913, MHIAMECG_00914, MHIAMECG_00915, MHIAMECG_00741, MHIAMECG_01411, MHIAMECG_02249, MHIAMECG_03084, MHIAMECG_03803, MHIAMECG_03299, MHIAMECG_03300, MHIAMECG_00855, MHIAMECG_01216, MHIAMECG_02892, MHIAMECG_03175, MHIAMECG_03302, MHIAMECG_03634

Subsystem: Oxidative Phosphorylation